Pathway: 2-Oxocarboxylic acid metabolism - Paroceanicella profunda
KEGG pathway ppru01210
Organism: Paroceanicella profunda (Prokaryotes > Bacteria > Alphaproteobacteria > Paroceanicella)
Genes are placed on KEGG's reference pathway by orthology. The organism may not use every step.
Class: Pathway map

2-Oxocarboxylic acids, also called 2-oxo acids and alpha-keto acids, are the most elementary set of metabolites that includes pyruvate (2-oxopropanoate), 2-oxobutanoate, oxaloacetate (2-oxosuccinate) and 2-oxoglutarate. This diagram illustrates the architecture of chain extension and modification reaction modules for 2-oxocarboxylic acids. The chain extension module RM001 is a tricarboxylic pathway where acetyl-CoA derived carbon is used to extend the chain length by one. The chain modification modules RM002 (including RM032) and RM033, together with a reductive amination step (RC00006 or RC00036), generate basic and branched-chain amino acids, respectively. The modification module RM030 is used in the biosynthesis of glucosinolates, a class of plant secondary metabolites, for conversion to oxime followed by addition of thio-glucose moiety. Furthermore, the chain extension from 2-oxoadipate to 2-oxosuberate is followed by coenzyme B biosynthesis in methonogenic archaea.

Valine/isoleucine biosynthesis, pyruvate => valine / 2-oxobutanoate => isoleucine (module M00019, complete in this genome)
1) Pyruvate => (S)-2-Acetolactate. (S)-2-Acetolactate + CO2 <=> 2 Pyruvate (R00226, EC 2.2.1.6). Catalysed by acetolactate synthase I/II/III large subunit: FDP22_00960, FDP22_04200, FDP22_04535, FDP22_07345; acetolactate synthase I/III small subunit: ilvN (FDP22_00965).
2) (S)-2-Acetolactate <=> 3-Hydroxy-3-methyl-2-oxobutanoic acid (R05071, EC 1.1.1.86). Catalysed by ketol-acid reductoisomerase: ilvC (FDP22_00970).
3) 3-Hydroxy-3-methyl-2-oxobutanoic acid => (R)-2,3-Dihydroxy-3-methylbutanoate. (R)-2,3-Dihydroxy-3-methylbutanoate + NADP+ <=> 3-Hydroxy-3-methyl-2-oxobutanoic acid + NADPH + H+ (R04440, EC 1.1.1.86). Catalysed by ketol-acid reductoisomerase: ilvC.
  Alternative to steps 2-3: (S)-2-Acetolactate => (R)-2,3-Dihydroxy-3-methylbutanoate. (R)-2,3-Dihydroxy-3-methylbutanoate + NADP+ <=> (S)-2-Acetolactate + NADPH + H+ (R04439, EC 1.1.1.86). Catalysed by ketol-acid reductoisomerase: ilvC.
4) (R)-2,3-Dihydroxy-3-methylbutanoate => 3-Methyl-2-oxobutanoic acid. (R)-2,3-Dihydroxy-3-methylbutanoate <=> 3-Methyl-2-oxobutanoic acid + H2O (R04441, EC 4.2.1.9). Catalysed by dihydroxy-acid dehydratase: ilvD (FDP22_03470), FDP22_13195, FDP22_21365.
5) 3-Methyl-2-oxobutanoic acid <=> L-Valine. L-Valine + 2-Oxoglutarate <=> 3-Methyl-2-oxobutanoic acid + L-Glutamate (R01214, EC 2.6.1.42). Catalysed by branched-chain amino acid aminotransferase: FDP22_04505, FDP22_04660, FDP22_08240, FDP22_20785.
6) New starting compound: 2-Oxobutanoate => (S)-2-Aceto-2-hydroxybutanoate. Pyruvate + 2-Oxobutanoate <=> (S)-2-Aceto-2-hydroxybutanoate + CO2 (R08648, EC 2.2.1.6). Catalysed by acetolactate synthase I/II/III large subunit: FDP22_00960, FDP22_04200, FDP22_04535, FDP22_07345; acetolactate synthase I/III small subunit: ilvN.
7) (S)-2-Aceto-2-hydroxybutanoate <=> (R)-3-Hydroxy-3-methyl-2-oxopentanoate (R05069, EC 1.1.1.86). Catalysed by ketol-acid reductoisomerase: ilvC.
8) (R)-3-Hydroxy-3-methyl-2-oxopentanoate => (R)-2,3-Dihydroxy-3-methylpentanoate. (R)-2,3-Dihydroxy-3-methylpentanoate + NADP+ <=> (R)-3-Hydroxy-3-methyl-2-oxopentanoate + NADPH + H+ (R05068, EC 1.1.1.86). Catalysed by ketol-acid reductoisomerase: ilvC.
9) (R)-2,3-Dihydroxy-3-methylpentanoate => (S)-3-Methyl-2-oxopentanoic acid. (R)-2,3-Dihydroxy-3-methylpentanoate <=> (S)-3-Methyl-2-oxopentanoic acid + H2O (R05070, EC 4.2.1.9). Catalysed by dihydroxy-acid dehydratase: ilvD, FDP22_13195, FDP22_21365.
10) (S)-3-Methyl-2-oxopentanoic acid <=> L-Isoleucine. L-Isoleucine + 2-Oxoglutarate <=> (S)-3-Methyl-2-oxopentanoic acid + L-Glutamate (R02199, EC 2.6.1.42). Catalysed by branched-chain amino acid aminotransferase: FDP22_04505, FDP22_04660, FDP22_08240, FDP22_20785.

Citrate cycle, first carbon oxidation, oxaloacetate => 2-oxoglutarate (module M00010, complete in this genome)
1) Oxaloacetate + Acetyl-CoA => Citrate. Citrate + CoA <=> Acetyl-CoA + H2O + Oxaloacetate (R00351, EC 2.3.3.1). Catalysed by citrate synthase: gltA (FDP22_13715).
2) Citrate => Isocitrate. Citrate <=> cis-Aconitate + H2O (R01325, EC 4.2.1.3). Catalysed by aconitate hydratase A / 2-methylisocitrate dehydratase: acnA (FDP22_14265). Then: Isocitrate <=> cis-Aconitate + H2O (R01900, EC 4.2.1.3). Catalysed by aconitate hydratase A / 2-methylisocitrate dehydratase: acnA. Alternatively: Citrate <=> Isocitrate (R01324, EC 4.2.1.3). Catalysed by aconitate hydratase A / 2-methylisocitrate dehydratase: acnA.
3) Isocitrate => 2-Oxoglutarate. Isocitrate + NADP+ <=> Oxalosuccinate + NADPH + H+ (R01899, EC 1.1.1.42). Catalysed by isocitrate dehydrogenase: FDP22_13605, FDP22_21865. Then: Oxalosuccinate <=> 2-Oxoglutarate + CO2 (R00268, EC 1.1.1.42). Catalysed by isocitrate dehydrogenase: FDP22_13605, FDP22_21865. Alternatively: Isocitrate + NADP+ <=> 2-Oxoglutarate + CO2 + NADPH + H+ (R00267, EC 1.1.1.42). Catalysed by isocitrate dehydrogenase: FDP22_13605, FDP22_21865.

Ornithine biosynthesis, glutamate => ornithine (module M00028, complete in this genome)
1) L-Glutamate => N-Acetyl-L-glutamate. Acetyl-CoA + L-Glutamate <=> CoA + N-Acetyl-L-glutamate (R00259, EC 2.3.1.1). Catalysed by glutamate N-acetyltransferase / amino-acid N-acetyltransferase: argJ (FDP22_09780).
2) N-Acetyl-L-glutamate => N-Acetyl-L-glutamate 5-phosphate. ATP + N-Acetyl-L-glutamate <=> ADP + N-Acetyl-L-glutamate 5-phosphate (R02649, EC 2.7.2.8). Catalysed by acetylglutamate kinase: argB (FDP22_01515).
3) N-Acetyl-L-glutamate 5-phosphate => N-Acetyl-L-glutamate 5-semialdehyde. N-Acetyl-L-glutamate 5-semialdehyde + Orthophosphate + NADP+ <=> N-Acetyl-L-glutamate 5-phosphate + NADPH + H+ (R03443, EC 1.2.1.38). Catalysed by N-acetyl-gamma-glutamyl-phosphate reductase: FDP22_06975, argC (FDP22_12400).
4) N-Acetyl-L-glutamate 5-semialdehyde => N-Acetylornithine. N-Acetylornithine + 2-Oxoglutarate <=> N-Acetyl-L-glutamate 5-semialdehyde + L-Glutamate (R02283, EC 2.6.1.11). Catalysed by acetylornithine/N-succinyldiaminopimelate aminotransferase: FDP22_00165.
5) N-Acetylornithine => L-Ornithine. N-Acetylornithine + H2O <=> Acetate + L-Ornithine (R00669, EC 3.5.1.16). Catalysed by acetylornithine deacetylase: argE (FDP22_03110), argE (FDP22_09870), FDP22_19025. Alternatively: N-Acetylornithine + L-Glutamate <=> L-Ornithine + N-Acetyl-L-glutamate (R02282, EC 2.3.1.35). Catalysed by glutamate N-acetyltransferase / amino-acid N-acetyltransferase: argJ.

Leucine biosynthesis, 2-oxoisovalerate => 2-oxoisocaproate (module M00432, complete in this genome)
1) 3-Methyl-2-oxobutanoic acid + Acetyl-CoA => alpha-Isopropylmalate. alpha-Isopropylmalate + CoA <=> Acetyl-CoA + 3-Methyl-2-oxobutanoic acid + H2O (R01213, EC 2.3.3.13). Catalysed by 2-isopropylmalate synthase: FDP22_02060, FDP22_13105.
2) alpha-Isopropylmalate => (2R,3S)-3-Isopropylmalate. alpha-Isopropylmalate <=> 2-Isopropylmaleate + H2O (R03968, EC 4.2.1.33). Catalysed by 3-isopropylmalate/(R)-2-methylmalate dehydratase large subunit: leuC (FDP22_08115); 3-isopropylmalate/(R)-2-methylmalate dehydratase small subunit: leuD (FDP22_08125). Then: (2R,3S)-3-Isopropylmalate <=> 2-Isopropylmaleate + H2O (R04001, EC 4.2.1.33). Catalysed by 3-isopropylmalate/(R)-2-methylmalate dehydratase large subunit: leuC; 3-isopropylmalate/(R)-2-methylmalate dehydratase small subunit: leuD.
3) (2R,3S)-3-Isopropylmalate => 4-Methyl-2-oxopentanoate. (2R,3S)-3-Isopropylmalate + NAD+ <=> (2S)-2-Isopropyl-3-oxosuccinate + NADH + H+ (R04426, EC 1.1.1.85). Catalysed by 3-isopropylmalate dehydrogenase: leuB (FDP22_08135). Then: 4-Methyl-2-oxopentanoate + CO2 <=> (2S)-2-Isopropyl-3-oxosuccinate (R01652). Non-enzymatic.

Isoleucine biosynthesis, pyruvate => 2-oxobutanoate (module M00535, partly present)
1) Pyruvate => (R)-2-Methylmalate. Reaction R07399. No gene is listed for this step.
2) (R)-2-Methylmalate => 2-Methylmaleate. (R)-2-Methylmalate <=> 2-Methylmaleate + H2O (R03896, EC 4.2.1.35). Catalysed by 3-isopropylmalate/(R)-2-methylmalate dehydratase large subunit: leuC; 3-isopropylmalate/(R)-2-methylmalate dehydratase small subunit: leuD.
3) 2-Methylmaleate => D-erythro-3-Methylmalate. 2-Methylmaleate + H2O <=> D-erythro-3-Methylmalate (R03898, EC 4.2.1.35). Catalysed by 3-isopropylmalate/(R)-2-methylmalate dehydratase large subunit: leuC; 3-isopropylmalate/(R)-2-methylmalate dehydratase small subunit: leuD.
4) D-erythro-3-Methylmalate => 2-Oxobutanoate. 2-Oxobutanoate + CO2 + NADH + H+ <=> D-erythro-3-Methylmalate + NAD+ (R00994, EC 1.1.1.85). Catalysed by 3-isopropylmalate dehydrogenase: leuB.

Further reactions
  L-Aspartate => 4-Phospho-L-aspartate. ATP + L-Aspartate <=> ADP + 4-Phospho-L-aspartate (R00480, EC 2.7.2.4). Catalysed by aspartate kinase: FDP22_09340.
  4-Phospho-L-aspartate => L-Aspartate 4-semialdehyde. L-Aspartate 4-semialdehyde + Orthophosphate + NADP+ <=> 4-Phospho-L-aspartate + NADPH + H+ (R02291, EC 1.2.1.11). Catalysed by aspartate-semialdehyde dehydrogenase: FDP22_08155.
  Links 2-Oxoglutarate + L-Phenylalanine and L-Glutamate + Phenylpyruvate. L-Phenylalanine + 2-Oxoglutarate <=> Phenylpyruvate + L-Glutamate (R00694, EC 2.6.1.1). Catalysed by aspartate aminotransferase: FDP22_12300; aspartate aminotransferase: FDP22_13625.
  Links 2-Oxoglutarate + L-Tyrosine and L-Glutamate + 3-(4-Hydroxyphenyl)pyruvate. L-Tyrosine + 2-Oxoglutarate <=> 3-(4-Hydroxyphenyl)pyruvate + L-Glutamate (R00734, EC 2.6.1.1). Catalysed by aspartate aminotransferase: FDP22_12300; aspartate aminotransferase: FDP22_13625.
  2-Oxoglutarate => Succinyl-CoA. 2-Oxoglutarate + CoA + NAD+ <=> Succinyl-CoA + CO2 + NADH + H+ (R08549, EC 1.2.1.105). Catalysed by 2-oxoglutarate dehydrogenase E1 component: FDP22_03605; dihydrolipoyl dehydrogenase: lpdA (FDP22_03590), lpdA (FDP22_13030); 2-oxoglutarate dehydrogenase E2 component (dihydrolipoamide succinyltransferase): odhB (FDP22_03600).
  2-Oxoadipate => Glutaryl-CoA. 2-Oxoadipate + CoA + NAD+ <=> Glutaryl-CoA + CO2 + NADH + H+ (R01933, EC 1.2.1.-). Catalysed by dihydrolipoyl dehydrogenase: lpdA; 2-oxoglutarate dehydrogenase E2 component (dihydrolipoamide succinyltransferase): odhB.
  Pyruvate => Acetyl-CoA. Pyruvate + CoA + NAD+ <=> Acetyl-CoA + CO2 + NADH + H+ (R00209, EC 1.2.1.104). Catalysed by pyruvate dehydrogenase E1 component subunit alpha: pdhA (FDP22_11830); pyruvate dehydrogenase E1 component subunit beta: FDP22_11825; pyruvate dehydrogenase E1 component: FDP22_24210; dihydrolipoyl dehydrogenase: lpdA; pyruvate dehydrogenase E2 component (dihydrolipoyllysine-residue acetyltransferase): FDP22_11820.
  3-Methyl-2-oxobutanoic acid => 2-Methylpropanoyl-CoA. 3-Methyl-2-oxobutanoic acid + CoA + NAD+ <=> 2-Methylpropanoyl-CoA + CO2 + NADH + H+ (R01210, EC 1.2.1.25). Catalysed by dihydrolipoyl dehydrogenase: lpdA.
  2-Oxobutanoate <=> (S)-2-Aminobutanoate. (S)-2-Aminobutanoate + 2-Oxoglutarate <=> 2-Oxobutanoate + L-Glutamate (R10991, EC 2.6.1.42). Catalysed by branched-chain amino acid aminotransferase: FDP22_04505, FDP22_04660, FDP22_08240, FDP22_20785.
  (S)-3-Methyl-2-oxopentanoic acid => (S)-2-Methylbutanoyl-CoA. (S)-3-Methyl-2-oxopentanoic acid + CoA + NAD+ <=> (S)-2-Methylbutanoyl-CoA + CO2 + NADH + H+ (R03171, EC 1.2.1.25). Catalysed by dihydrolipoyl dehydrogenase: lpdA.
  Oxaloacetate <=> L-Aspartate. L-Aspartate + 2-Oxoglutarate <=> Oxaloacetate + L-Glutamate (R00355, EC 2.6.1.1). Catalysed by aspartate aminotransferase: FDP22_12300; aspartate aminotransferase: FDP22_13625.
  alpha-Isopropylmalate => (2R,3S)-3-Isopropylmalate. (2R,3S)-3-Isopropylmalate <=> alpha-Isopropylmalate (R10170, EC 4.2.1.33). Catalysed by 3-isopropylmalate/(R)-2-methylmalate dehydratase large subunit: leuC; 3-isopropylmalate/(R)-2-methylmalate dehydratase small subunit: leuD.
  (2R,3S)-3-Isopropylmalate => 4-Methyl-2-oxopentanoate. (2R,3S)-3-Isopropylmalate + NAD+ <=> 4-Methyl-2-oxopentanoate + CO2 + NADH + H+ (R10052, EC 1.1.1.85). Catalysed by 3-isopropylmalate dehydrogenase: leuB.
  4-Methyl-2-oxopentanoate <=> L-Leucine. L-Leucine + 2-Oxoglutarate <=> 4-Methyl-2-oxopentanoate + L-Glutamate (R01090, EC 2.6.1.42). Catalysed by branched-chain amino acid aminotransferase: FDP22_04505, FDP22_04660, FDP22_08240, FDP22_20785.
  4-Methyl-2-oxopentanoate => 3-Methylbutanoyl-CoA. 4-Methyl-2-oxopentanoate + CoA + NAD+ <=> 3-Methylbutanoyl-CoA + CO2 + NADH + H+ (R01651, EC 1.2.1.25). Catalysed by dihydrolipoyl dehydrogenase: lpdA.
  L-Alanine <=> Pyruvate. L-Alanine + Glyoxylate <=> Pyruvate + Glycine (R00369, EC 2.6.1.44). Catalysed by alanine-glyoxylate transaminase / serine-glyoxylate transaminase / serine-pyruvate transaminase: FDP22_06380.
  2-(2'-Methylthio)ethylmalic acid <=> 3-(2'-Methylthio)ethylmalic acid (R08620, EC 4.2.1.170). Catalysed by 3-isopropylmalate/(R)-2-methylmalate dehydratase large subunit: leuC.
  Links 2-Oxo-5-methylthiopentanoic acid and Homomethionine. 2-Oxo-5-methylthiopentanoic acid + L-Amino acid <=> Homomethionine + 2-Oxo acid (R08622, EC 2.6.1.-). Catalysed by branched-chain amino acid aminotransferase: FDP22_04505, FDP22_04660, FDP22_08240, FDP22_20785.
  2-(3'-Methylthio)propylmalic acid <=> 3-(3'-Methylthio)propylmalic acid (R08624, EC 4.2.1.170). Catalysed by 3-isopropylmalate/(R)-2-methylmalate dehydratase large subunit: leuC.
  Links 2-Oxo-6-methylthiohexanoic acid and Dihomomethionine. 2-Oxo-6-methylthiohexanoic acid + L-Amino acid <=> Dihomomethionine + 2-Oxo acid (R08626, EC 2.6.1.-). Catalysed by branched-chain amino acid aminotransferase: FDP22_04505, FDP22_04660, FDP22_08240, FDP22_20785.
  2-(4'-Methylthio)butylmalic acid <=> 3-(4'-Methylthio)butylmalic acid (R08628, EC 4.2.1.170). Catalysed by 3-isopropylmalate/(R)-2-methylmalate dehydratase large subunit: leuC.
  2-(5'-Methylthio)pentylmalic acid <=> 3-(5'-Methylthio)pentylmalic acid (R08634, EC 4.2.1.170). Catalysed by 3-isopropylmalate/(R)-2-methylmalate dehydratase large subunit: leuC.
  2-(6'-Methylthio)hexylmalic acid <=> 3-(6'-Methylthio)hexylmalic acid (R08641, EC 4.2.1.170). Catalysed by 3-isopropylmalate/(R)-2-methylmalate dehydratase large subunit: leuC.
  2-(7'-Methylthio)heptylmalic acid <=> 3-(7'-Methylthio)heptylmalic acid (R08645, EC 4.2.1.170). Catalysed by 3-isopropylmalate/(R)-2-methylmalate dehydratase large subunit: leuC.

Modules complete in this genome
  Valine/isoleucine biosynthesis, pyruvate => valine / 2-oxobutanoate => isoleucine (M00019)
  Ornithine biosynthesis, glutamate => ornithine (M00028)
  Citrate cycle, first carbon oxidation, oxaloacetate => 2-oxoglutarate (M00010)
  Citrate cycle, second carbon oxidation, 2-oxoglutarate => oxaloacetate (M00011)
  Leucine biosynthesis, 2-oxoisovalerate => 2-oxoisocaproate (M00432)
  Pyruvate oxidation, pyruvate => acetyl-CoA (M00307)

Related pathways
  Citrate cycle (TCA cycle); Arginine biosynthesis; Alanine, aspartate and glutamate metabolism; Glycine, serine and threonine metabolism; Cysteine and methionine metabolism; Valine, leucine and isoleucine biosynthesis; Lysine biosynthesis; Lysine degradation; Pyruvate metabolism; Propanoate metabolism; Methane metabolism
